A KEGG organism pathway
Organism: Lacticaseibacillus paracasei Zhang (Prokaryotes > Bacteria > Bacilli > Lacticaseibacillus)
Derived from the reference map by orthology, which does not show that the pathway is active here.

Reactions:
* 1-Acyl-sn-glycerol 3-phosphate => Phosphatidate. Phosphatidate + CoA <=> 1-Acyl-sn-glycerol 3-phosphate + Acyl-CoA (R02241, EC 2.3.1.51). Catalysed by 1-acyl-sn-glycerol-3-phosphate acyltransferase: LCAZH_1577.
* Glycerol => sn-Glycerol 3-phosphate. ATP + Glycerol <=> ADP + sn-Glycerol 3-phosphate (R00847, EC 2.7.1.30). Catalysed by glycerol kinase: LCAZH_0594, LCAZH_2627.
* Acyl phosphate + sn-Glycerol 3-phosphate => 1-Acyl-sn-glycerol 3-phosphate. Acyl phosphate + sn-Glycerol 3-phosphate <=> 1-Acyl-sn-glycerol 3-phosphate + Orthophosphate (R12241, EC 2.3.1.275). Catalysed by acyl phosphate:glycerol-3-phosphate acyltransferase: LCAZH_1393.
* 1,2-Diacyl-sn-glycerol => Phosphatidate. ATP + 1,2-Diacyl-sn-glycerol <=> ADP + Phosphatidate (R02240, EC 2.7.1.107). Catalysed by diacylglycerol kinase (ATP): LCAZH_1039.
* Diglucosyldiacylglycerol => Glycerophosphoglycoglycerolipid. Phosphatidylglycerol + Diglucosyldiacylglycerol <=> 1,2-Diacyl-sn-glycerol + Glycerophosphoglycoglycerolipid (R05081, EC 2.7.8.20). Catalysed by lipoteichoic acid synthase: LCAZH_2932, LCAZH_1106.
* Digalactosyl-diacylglycerol => 1,2-Diacyl-3-beta-D-galactosyl-sn-glycerol. Digalactosyl-diacylglycerol + H2O <=> 1,2-Diacyl-3-beta-D-galactosyl-sn-glycerol + D-Galactose (R04470, EC 3.2.1.22). Catalysed by alpha-galactosidase: LCAZH_2042, LCAZH_0992.
* 1,2-Diacyl-sn-glycerol => 1,2-Diacyl-3-alpha-D-glucosyl-sn-glycerol. UDP-glucose + 1,2-Diacyl-sn-glycerol <=> UDP + 1,2-Diacyl-3-alpha-D-glucosyl-sn-glycerol (R10850, EC 2.4.1.337). Catalysed by 1,2-diacylglycerol 3-alpha-glucosyltransferase: LCAZH_0804.
* alpha-Kojibiosyldiacylglycerol => Glycerophosphoglycoglycerolipid. Phosphatidylglycerol + alpha-Kojibiosyldiacylglycerol <=> 1,2-Diacyl-sn-glycerol + Glycerophosphoglycoglycerolipid (R10849, EC 2.7.8.20). Catalysed by lipoteichoic acid synthase: LCAZH_2932, LCAZH_1106.
* Glycerone => Glycerone phosphate. Phosphoenolpyruvate + Glycerone <=> Pyruvate + Glycerone phosphate (R01012, EC 2.7.1.121). Catalysed by phosphoenolpyruvate---glycerone phosphotransferase subunit DhaK: LCAZH_0454; phosphoenolpyruvate---glycerone phosphotransferase subunit DhaL: LCAZH_0453; phosphoenolpyruvate---glycerone phosphotransferase subunit DhaM: LCAZH_0452.
* D-Glycerate => 2-Phospho-D-glycerate. D-Glycerate + ATP <=> 2-Phospho-D-glycerate + ADP (R08572, EC 2.7.1.165). Catalysed by glycerate 2-kinase: LCAZH_0392.
* Acyl-[acyl-carrier protein] => Acyl phosphate. Acyl-[acyl-carrier protein] + Orthophosphate <=> Acyl phosphate + Acyl-carrier protein (R12240, EC 2.3.1.274). Catalysed by phosphate acyltransferase: LCAZH_1603.

Name of this pathway: Glycerolipid metabolism - Lacticaseibacillus paracasei Zhang
KEGG pathway lcz00561
Class: Metabolism > Lipid metabolism
